One subsystem of Chalmers_halov2 (helloftroy/PhD-Programs), a genome-scale metabolic model of an organism or community that the file does not name: 6 reactions and 10 genes.
The model file names no subsystems; reactions are grouped by the subsystem or pathway that their identifiers have in BiGG, VMH, KEGG or MetaCyc, so a group may be only a fragment of its pathway.

1. Formyltetrahydrofolate deformylase
   10-Formyltetrahydrofolate + H2O → Formate + H+ + 5,6,7,8-Tetrahydrofolate  (cytosol)
   Genes: TD01GL001675

2. Glycine Cleavage System
   Glycine + NAD+ + 5,6,7,8-Tetrahydrofolate → Ammonium + CO2 + 5,10-Methylenetetrahydrofolate + NADH  (cytosol)
   Genes: TD01GL001060 and TD01GL001915 and TD01GL001917 and TD01GL001918

3. Isocitrate lyase
   Isocitrate → Glyoxylate + Succinate  (cytosol)
   Genes: TD01GL001099

4. Glycolate dehydrogenase (NADP)
   Glyoxylate + NADPH + H+ → Glycolate + NADP+  (cytosol)
   Genes: TD01GL002976 or TD01GL001618

5. Hydroxypyruvate isomerase
   Hydroxypyruvate ⇌ 2-Hydroxy-3-oxopropanoate  (cytosol)
   Genes: TD01GL001376

6. tartrate dehydrogenase;L-tartrate dehydrogenase
   NAD+ + L-tartrate ⇌ 2-hydroxy-3-oxosuccinate + NADH + H+  (cytosol)
   Genes: TD01GL002676

Genes: TD01GL001675, TD01GL001099, TD01GL001060, TD01GL001915, TD01GL001917, TD01GL001918, TD01GL002976, TD01GL001618, TD01GL001376, TD01GL002676

Subsystem: Glyoxylate and dicarboxylate metabolism